Gut microbiome atlas model msp_0596: Fatty Acid Degradation
Organism: Clostridiales bacterium UBA4696 (metagenomic species pangenome msp_0596)
9 reactions.
The model file names no subsystems; reactions are grouped by the subsystem or pathway that their identifiers have in BiGG, VMH, KEGG or MetaCyc, so a group may be only a fragment of its pathway.

- Crotonyl-CoA + FADH2 → FAD + Butyryl-CoA in the cytosol. Butanoyl-CoA:oxygen 2-oxidoreductase (EC 1.3.3.6, 1.3.99.2, 1.3.99.3, 1.3.99.-), no gene assigned.
- FADH2 + (2E)-Hexadecenoyl-CoA → FAD + Palmitoyl-CoA in the cytosol. Palmitoyl-CoA:oxygen 2-oxidoreductase (EC 1.3.3.6, 1.3.99.3, 1.3.99.13, 1.3.99.-), no gene assigned.
- FADH2 + (2E)-Octenoyl-CoA → FAD + Octanoyl-CoA in the cytosol. Octanoyl-CoA:oxygen 2-oxidoreductase (EC 1.3.3.6, 1.3.99.3, 1.3.99.13, 1.3.99.-), no gene assigned.
- FADH2 + (2E)-Dodecenoyl-CoA → FAD + Lauroyl-CoA in the cytosol. Lauroyl-CoA:(acceptor) 2,3-oxidoreductase (EC 1.3.3.6, 1.3.99.3, 1.3.99.13, 1.3.99.-), no gene assigned.
- FADH2 + (2E)-Tetradecenoyl-CoA → FAD + Myristoyl-CoA in the cytosol. Tetradecanoyl-CoA:(acceptor) 2,3-oxidoreductase (EC 1.3.3.6, 1.3.99.3, 1.3.99.13, 1.3.99.-), no gene assigned.
- FADH2 + (2E)-Hexenoyl-CoA → FAD + Hexanoyl-CoA in the cytosol. Hexanoyl-CoA:(acceptor) 2,3-oxidoreductase (EC 1.3.3.6, 1.3.99.2, 1.3.99.3, 1.3.99.13, 1.3.99.-), no gene assigned.
- FADH2 + (2E)-Decenoyl-CoA → FAD + Decanoyl-CoA in the cytosol. Decanoyl-CoA:(acceptor) 2,3-oxidoreductase (EC 1.3.3.6, 1.3.99.3, 1.3.99.13, 1.3.99.-), no gene assigned.
- NADH + H+ + RCHO → NAD + 1-Alcohol in the cytosol. primary_alcohol:NAD+ oxidoreductase (EC 1.1.1.1, 1.1.1.71), no gene assigned.
- NAD + Reduced rubredoxin ⇌ NADH + H+ + Oxidized rubredoxin in the cytosol. Rubredoxin:NAD+ oxidoreductase (EC 1.18.1.1, 1.18.1.4), no gene assigned.